One subsystem of 1398.0 (lanl/friendlyNets), a genome-scale metabolic model of Heyndrickxia coagulans: 37 reactions and 17 genes.
The model file names no subsystems; reactions are grouped by the subsystem or pathway that their identifiers have in BiGG, VMH, KEGG or MetaCyc, so a group may be only a fragment of its pathway.

1. (3R)-3-Hydroxybutanoyl-[acyl-carrier-protein] hydro-lyase, EC 2.3.1.85, 2.3.1.86, 4.2.1.58
   (R)-3-Hydroxyoctanoyl-[acyl-carrier protein] ⇌ (2E)-Octenoyl-[acp] + H2O  (cytosol)
   Genes: QJE32174.1

2. Octanoyl-[acyl-carrier protein]:malonyl-CoA C-acyltransferase(decarboxylating, oxoacyl- and enoyl-reducing), EC 1.3.1.9, 2.3.1.86
   NADH + H+ + (2E)-Octenoyl-[acp] → Octanoyl-ACP + NAD  (cytosol)
   Genes: QJE31230.1

3. Octanoyl-[acyl-carrier protein]:malonyl-[acyl-carrier-protein] C-acyltransferase (decarboxylating), EC 2.3.1.179, 2.3.1.180, 2.3.1.41
   Octanoyl-ACP + Malonyl-acyl-carrierprotein- → CO2 + 3-oxodecanoyl-acp + ACP  (cytosol)
   Genes: QJE31246.1 or QJE32364.1

4. (3R)-3-Hydroxydecanoyl-[acyl-carrier-protein]:NADP+ oxidoreductase, EC 1.1.1.100, 2.3.1.85, 2.3.1.86
   (R)-3-Hydroxydecanoyl-[acyl-carrier protein] + NADP ⇌ 3-oxodecanoyl-acp + NADPH + H+  (cytosol)
   Genes: QJE33661.1

5. Malonyl-CoA:[acyl-carrier-protein] S-malonyltransferase, EC 2.3.1.39, 2.3.1.85, 2.3.1.86
   H+ + Malonyl-CoA + ACP ⇌ CoA + Malonyl-acyl-carrierprotein-  (cytosol)
   Genes: QJE33660.1 or QJE31453.1 or QJE33662.1

6. butyryl-[acyl-carrier protein]:malonyl-[acyl-carrier-protein] C-acyltransferase (decarboxylating), EC 2.3.1.179, 2.3.1.180, 2.3.1.41
   Malonyl-acyl-carrierprotein- + Butyryl-ACP → 3-Oxohexanoyl-[acp] + ACP + CO2  (cytosol)
   Genes: QJE31246.1 or QJE32364.1

7. (3R)-3-Hydroxyhexanoyl-[acyl-carrier-protein]:NADP+ oxidoreductase, EC 1.1.1.100, 2.3.1.85, 2.3.1.86
   D-3-Hydroxyhexanoyl-[acp] + NADP ⇌ NADPH + 3-Oxohexanoyl-[acp]  (cytosol)
   Genes: QJE33661.1

8. acetyl-CoA:[acyl-carrier-protein] S-acetyltransferase, EC 2.3.1.179, 2.3.1.180, 2.3.1.38
   Acetyl-CoA + ACP ⇌ CoA + Acetyl-ACP  (cytosol)
   Genes: QJE33660.1 or QJE31453.1

9. Acyl-[acyl-carrier-protein]:malonyl-[acyl-carrier-protein] C-acyltransferase (decarboxylating), EC 2.3.1.179, 2.3.1.180, 2.3.1.41
   Acetyl-ACP + Malonyl-acyl-carrierprotein- → CO2 + Acetoacetyl-ACP + ACP  (cytosol)
   Genes: QJE31246.1 or QJE32364.1

10. (3R)-3-Hydroxybutanoyl-[acyl-carrier protein]:NADP+ oxidoreductase, EC 1.1.1.100, 2.3.1.85, 2.3.1.86
   NADP + (R)-3-Hydroxybutanoyl-[acyl-carrier protein] ⇌ NADPH + Acetoacetyl-ACP  (cytosol)
   Genes: QJE33661.1

11. hexanoyl-[acyl-carrier protein]:malonyl-[acyl-carrier-protein] C-acyltransferase (decarboxylating), EC 2.3.1.179, 2.3.1.180, 2.3.1.41
   Hexanoyl-ACP + H+ + Malonyl-acyl-carrierprotein- → 3-oxooctanoyl-acp + CO2 + ACP  (cytosol)
   Genes: QJE31246.1 or QJE32364.1

12. (3R)-3-Hydroxyoctanoyl-[acyl-carrier-protein]:NADP+ oxidoreductase, EC 1.1.1.100, 2.3.1.85, 2.3.1.86
   NADP + (R)-3-Hydroxyoctanoyl-[acyl-carrier protein] ⇌ NADPH + H+ + 3-oxooctanoyl-acp  (cytosol)
   Genes: QJE33661.1

13. FabH, EC 2.3.1.180
   Acetyl-CoA + Malonyl-acyl-carrierprotein- → Acetoacetyl-ACP + CoA + CO2  (cytosol)
   Genes: QJE31247.1

14. Decanoyl-[acyl-carrier protein]:malonyl-[acyl-carrier-protein] C-acyltransferase (decarboxylating), EC 2.3.1.179, 2.3.1.180, 2.3.1.41
   Decanoyl-ACP + Malonyl-acyl-carrierprotein- → 3-oxododecanoyl-acp + CO2 + ACP  (cytosol)
   Genes: QJE31246.1 or QJE32364.1

15. (3R)-3-Hydroxydodecanoyl-[acyl-carrier-protein]:NADP+ oxidoreductase, EC 1.1.1.100, 2.3.1.85, 2.3.1.86
   D-3-Hydroxydodecanoyl-[acp] + NADP ⇌ NADPH + 3-oxododecanoyl-acp  (cytosol)
   Genes: QJE33661.1

16. dodecanoyl-[acyl-carrier-protein]:malonyl-[acyl-carrier-protein] C-acyltransferase (decarboxylating), EC 2.3.1.179, 2.3.1.180, 2.3.1.41
   Dodecanoyl-ACP + Malonyl-acyl-carrierprotein- → 3-oxotetradecanoyl-acp + CO2 + ACP  (cytosol)
   Genes: QJE31246.1 or QJE32364.1

17. (3R)-3-Hydroxytetradecanoyl-[acyl-carrier-protein]:NADP+ oxidoreductase, EC 1.1.1.100, 2.3.1.85, 2.3.1.86
   NADP + HMA ⇌ NADPH + 3-oxotetradecanoyl-acp  (cytosol)
   Genes: QJE33661.1

18. Tetradecanoyl-[acyl-carrier protein]:malonyl-[acyl-carrier-protein] C-acyltransferase (decarboxylating), EC 2.3.1.179, 2.3.1.180, 2.3.1.41
   Myristoyl-ACP + Malonyl-acyl-carrierprotein- → CO2 + 3-oxohexadecanoyl-acp + ACP  (cytosol)
   Genes: QJE31246.1 or QJE32364.1

19. (3R)-3-Hydroxypalmitoyl-[acyl-carrier-protein]:NADP+ oxidoreductase, EC 1.1.1.100, 2.3.1.85, 2.3.1.86
   R-3-hydroxypalmitoyl-acyl-carrierprotein- + NADP ⇌ 3-oxohexadecanoyl-acp + NADPH  (cytosol)
   Genes: QJE33661.1

20. Octanoyl-[acyl-carrier protein]:malonyl-CoA C-acyltransferase(decarboxylating, oxoacyl- and enoyl-reducing and thioester-hydrolysing), EC 1.3.1.10, 1.3.1.39, 2.3.1.85
   NADPH + H+ + (2E)-Octenoyl-[acp] → NADP + Octanoyl-ACP  (cytosol)
   Genes: QJE32554.1

21. (3R)-3-Hydroxybutanoyl-[acyl-carrier-protein] hydro-lyase, EC 4.2.1.58
   (R)-3-Hydroxybutanoyl-[acyl-carrier protein] ⇌ H2O + But-2-enoyl-[acyl-carrier protein]  (cytosol)
   Genes: QJE32174.1

22. Butyryl-[acyl-carrier protein]:malonyl-CoA C-acyltransferase(decarboxylating, oxoacyl- and enoyl-reducing and thioester-hydrolysing), EC 1.3.1.10
   But-2-enoyl-[acyl-carrier protein] + NADPH + 2 H+ → Butyryl-ACP + NADP  (cytosol)
   Genes: QJE32554.1

23. Butyryl-[acyl-carrier protein]:malonyl-CoA C-acyltransferase(decarboxylating, oxoacyl- and enoyl-reducing), EC 1.3.1.9, 2.3.1.86
   NADH + 2 H+ + But-2-enoyl-[acyl-carrier protein] → NAD + Butyryl-ACP  (cytosol)
   Genes: QJE31230.1

24. (3R)-3-Hydroxypalmitoyl-[acyl-carrier-protein] hydro-lyase, EC 2.3.1.85, 2.3.1.86, 4.2.1.59
   HMA ⇌ (2E)-Tetradecenoyl-[acp] + H2O  (cytosol)
   Genes: QJE32174.1

25. Tetradecanoyl-[acyl-carrier protein]:malonyl-CoA C-acyltransferase(decarboxylating, oxoacyl- and enoyl-reducing and thioester-hydrolysing), EC 1.3.1.10, 2.3.1.85
   NADPH + 2 H+ + (2E)-Tetradecenoyl-[acp] → Myristoyl-ACP + NADP  (cytosol)
   Genes: QJE32554.1

26. Tetradecanoyl-[acyl-carrier protein]:malonyl-CoA C-acyltransferase(decarboxylating, oxoacyl- and enoyl-reducing), EC 1.3.1.9, 2.3.1.86
   NADH + 2 H+ + (2E)-Tetradecenoyl-[acp] → NAD + Myristoyl-ACP  (cytosol)
   Genes: QJE31230.1

27. Decanoyl-[acyl-carrier protein]:malonyl-CoA C-acyltransferase(decarboxylating, oxoacyl- and enoyl-reducing), EC 1.3.1.9, 2.3.1.86
   (2E)-Decenoyl-[acp] + NADH + 2 H+ → NAD + Decanoyl-ACP  (cytosol)
   Genes: QJE31230.1

28. Decanoyl-[acyl-carrier protein]:malonyl-CoA C-acyltransferase(decarboxylating, oxoacyl- and enoyl-reducing and thioester-hydrolysing), EC 1.3.1.10, 2.3.1.85
   NADPH + 2 H+ + (2E)-Decenoyl-[acp] → NADP + Decanoyl-ACP  (cytosol)
   Genes: QJE32554.1

29. (3R)-3-Hydroxybutanoyl-[acyl-carrier-protein] hydro-lyase, EC 2.3.1.85, 2.3.1.86, 4.2.1.58
   D-3-Hydroxyhexanoyl-[acp] ⇌ H2O + (2E)-Hexenoyl-[acp]  (cytosol)
   Genes: QJE32174.1

30. Hexanoyl-[acyl-carrier protein]:oxoacyl- and enoyl-reducing and thioester-hydrolysing), EC 1.3.1.10, 1.3.1.39, 2.3.1.85
   (2E)-Hexenoyl-[acp] + NADPH + H+ → NADP + Hexanoyl-ACP  (cytosol)
   Genes: QJE32554.1

31. Hexanoyl-[acyl-carrier protein]:malonyl-CoA C-acyltransferase(decarboxylating, oxoacyl- and enoyl-reducing), EC 1.3.1.9, 2.3.1.86
   NADH + H+ + (2E)-Hexenoyl-[acp] → NAD + Hexanoyl-ACP  (cytosol)
   Genes: QJE31230.1

32. Palmitate:CoA ligase (AMP-forming), EC 6.2.1.3
   ATP + CoA + Palmitate → Palmitoyl-CoA + PPi + AMP + H+  (cytosol)
   Genes: QJE32904.1 or QJE33384.1 or QJE33442.1 or QJE31722.1 or QJE31289.1

33. (3R)-3-Hydroxybutanoyl-[acyl-carrier-protein] hydro-lyase, EC 2.3.1.85, 2.3.1.86, 4.2.1.58
   D-3-Hydroxydodecanoyl-[acp] ⇌ H2O + (2E)-Dodecenoyl-[acp]  (cytosol)
   Genes: QJE32174.1

34. Dodecanoyl-[acyl-carrier protein]:malonyl-CoA C-acyltransferase(decarboxylating, oxoacyl- and enoyl-reducing), EC 1.3.1.9, 2.3.1.86
   (2E)-Dodecenoyl-[acp] + NADH + 2 H+ → Dodecanoyl-ACP + NAD  (cytosol)
   Genes: QJE31230.1

35. Dodecanoyl-[acyl-carrier protein]: malonyl-CoA C-acyltransferase(decarboxylating, oxoacyl- and enoyl-reducing and thioester-hydrolysing), EC 1.3.1.10, 1.3.1.39, 2.3.1.85
   NADPH + 2 H+ + (2E)-Dodecenoyl-[acp] → NADP + Dodecanoyl-ACP  (cytosol)
   Genes: QJE32554.1

36. Acetyl-CoA:carbon-dioxide ligase (ADP-forming), EC 6.4.1.2
   ATP + Acetyl-CoA + H2CO3 → ADP + Phosphate + H+ + Malonyl-CoA  (cytosol)
   Genes: QJE32860.1 or QJE32859.1

37. Hexadecanoyl-[acyl-carrier protein]:malonyl-CoA C-acyltransferase(decarboxylating, oxoacyl- and enoyl-reducing), EC 1.3.1.9, 2.3.1.86
   (2E)-Hexadecenoyl-[acp] + NADH + H+ → NAD + hexadecanoyl-acp  (cytosol)
   Genes: QJE31230.1

Subsystem: Fatty acid biosynthesis